Pentose phosphate pathway in Escherichia coli KTE213
Subsystem of AGORA2 Escherichia coli KTE213, a genome-scale metabolic model of Escherichia coli KTE213, version 2.01. It holds 29 reactions and 42 genes.

1. 5-dehydro-D-gluconate reductase (5DGLCNR), EC 1.1.1.69
   5-Dehydro-D-gluconate + H+ + NADPH <=> D-gluconate + NADP+  (cytosol)
   MetaNetX MNXR7181

2. Gluconate dehydratase (GLCND), EC 4.2.1.39
   D-gluconate => 2-Dehydro-3-deoxy-D-gluconate + H2O  (cytosol)
   Genes: WP_001273738.1 or WP_001044501.1
   MetaNetX MNXR7637

3. gluconokinase (GNK), EC 2.7.1.12
   ATP + D-gluconate => 6-Phospho-D-gluconate + ADP + H+  (cytosol)
   Genes: (A171_RS08185 or WP_000108330.1) or (WP_000108330.1 or A171_RS08185)
   Rhea 19436; KEGG R01737; MetaNetX MNXR100390

4. 6-phosphogluconate dehydratase (EDD), EC 4.2.1.12
   6-Phospho-D-gluconate => 2-Dehydro-3-deoxy-D-gluconate 6-phosphate + H2O  (cytosol)
   Genes: 1181759.3.1417_2.peg
   MetaNetX MNXR1874

5. 2-dehydro-3-deoxy-phosphogluconate aldolase (EDA), EC 4.1.2.14
   2-Dehydro-3-deoxy-D-gluconate 6-phosphate => Glyceraldehyde 3-phosphate + Pyruvate  (cytosol)

6. 2-Deoxy-D-ribose-5-phosphate acetaldehyde-lyase (DRPAr), EC 4.1.2.4
   2-deoxy-D-ribose 5-phosphate(2-) <=> Acetaldehyde + Glyceraldehyde 3-phosphate  (cytosol)
   Genes: A171_RS02855 or WP_000776031.1
   MetaNetX MNXR50871

7. Transaldolase (TALA), EC 2.2.1.2
   Glyceraldehyde 3-phosphate + Sedoheptulose 7-phosphate <=> D-Erythrose 4-phosphate + D-Fructose 6-phosphate  (cytosol)
   Genes: 1181759.3.2151_41.peg or 1181759.3.4379_41.peg
   KEGG R01827; MetaNetX MNXR104715

8. Sedoheptulose 1,7-bisphosphate D-glyceraldehyde-3-phosphate-lyase (FBA3), EC 4.1.2.13
   Sedoheptulose 1,7-bisphosphate <=> Dihydroxyacetone phosphate + D-Erythrose 4-phosphate  (cytosol)
   Genes: A171_RS10705 or A171_RS15235 or WP_001544902.1
   MetaNetX MNXR2186

9. Transketolase (TKT2), EC 2.2.1.1
   D-Erythrose 4-phosphate + D-xylulose 5-phosphate(2-) <=> D-Fructose 6-phosphate + Glyceraldehyde 3-phosphate  (cytosol)
   Genes: 1181759.3.2152_42.peg or 1181759.3.2697_42.peg
   KEGG R01830; MetaNetX MNXR104869

10. D-xylulose-5-phosphate:thiamin diphosphate glycolaldehydetransferase (TDPGAT)
   H+ + Thiamine diphosphate + D-xylulose 5-phosphate(2-) <=> alpha,beta-Dihydroxyethyl-ThDP + Glyceraldehyde 3-phosphate  (cytosol)
   Genes: WP_000006832.1

11. Transketolase (TKT1), EC 2.2.1.1
   alpha-D-Ribose 5-phosphate + D-xylulose 5-phosphate(2-) <=> Glyceraldehyde 3-phosphate + Sedoheptulose 7-phosphate  (cytosol)
   Genes: 1181759.3.2152_42.peg or 1181759.3.2697_42.peg
   MetaNetX MNXR104868

12. ATPSedoheptulose 7-phosphate 1-phosphotransferase (PFK_3), EC 2.7.1.11
   ATP + Sedoheptulose 7-phosphate => ADP + H+ + Sedoheptulose 1,7-bisphosphate  (cytosol)
   Genes: A171_RS05440
   MetaNetX MNXR4174

13. Phosphogluconate Dehydrogenase (GND), EC 1.1.1.351, 1.1.1.44
   6-Phospho-D-gluconate + NADP+ => CO2 + NADPH + D-ribulose 5-phosphate(2-)  (cytosol)
   Genes: 1181759.3.1640_18.peg
   Rhea 10119; KEGG R01528; MetaNetX MNXR100389

14. Ribulose 5-Phosphate 3-Epimerase (RPE), EC 5.1.3.1
   D-ribulose 5-phosphate(2-) <=> D-xylulose 5-phosphate(2-)  (cytosol)
   Genes: A171_RS08460 or WP_000816280.1
   KEGG R01529; MetaNetX MNXR104083

15. Ribose-5-Phosphate Isomerase (RPI), EC 5.3.1.6
   alpha-D-Ribose 5-phosphate <=> D-ribulose 5-phosphate(2-)  (cytosol)
   Genes: 1181759.3.3968_40.peg
   MetaNetX MNXR104084

16. Deoxyribokinase (DRBK), EC 2.7.1.15
   ATP + 2-deoxy-D-ribose => 2-deoxy-D-ribose 5-phosphate(2-) + ADP + H+  (cytosol)
   Genes: WP_000621642.1 or WP_000350265.1_B or A171_RS06255 or A171_RS20560 or A171_RS03620 or WP_001309865.1 or WP_000350265.1_A
   Rhea 30874; KEGG R02750; MetaNetX MNXR97781

17. 2-Deoxy-D-Ribose 1-Phosphate 1, 5-Phosphomutase Ec:5.4.2.7 (r0570)
   2-Deoxy-D-ribose 1-phosphate <=> 2-deoxy-D-ribose 5-phosphate(2-)  (cytosol)
   Genes: (A171_RS02845 or WP_000816471.1) or A171_RS04260
   MetaNetX MNXR4396

18. glucose 6-phosphate dehydrogenase (G6PDH2)
   D-Glucose 6-phosphate + NADP+ => 6-phospho-D-glucono-1,5-lactone + H+ + NADPH  (cytosol)
   Genes: A171_RS16760 or WP_000301727.1

19. 6-Phosphogluconolactonase (PGL), EC 3.1.1.31
   6-phospho-D-glucono-1,5-lactone + H2O => 6-Phospho-D-gluconate + H+  (cytosol)
   Genes: 1181759.3.220_32.peg
   Rhea 12559; KEGG R02035; MetaNetX MNXR102539

20. Glucose dehydrogenase (ubiquinone-8 as acceptor), periplasmatic (GLCDepp)
   D-glucose [periplasm] + H2O [periplasm] + Ubiquinone-8 [cytosol] => D-gluconate [periplasm] + H+ [periplasm] + Ubiquinol-8 [cytosol]

21. D-glucose:ubiquinone oxidoreductase (GLUORi)
   D-glucose + Ubiquinone-8 => Gluconolactone + Ubiquinol-8  (cytosol)
   Genes: WP_001306211.1

22. ATP:Sedoheptulose 1-Phosphotransferase (HMR_9800), EC 2.7.1.3
   Sedoheptulose + ATP <=> Sedoheptulose 1-phosphate + ADP + H+  (cytosol)
   Genes: A171_RS05150
   KEGG R03819

23. L-idonate 5-dehydrogenase (IDOND), EC 1.1.1.264
   5-Dehydro-D-gluconate + H+ + NADH <=> L-Idonate + NAD+  (cytosol)
   MetaNetX MNXR21918

24. Phosphopentomutase (PPM), EC 5.4.2.-, 5.4.2.2, 5.4.2.7
   alpha-D-Ribose 1-phosphate <=> alpha-D-Ribose 5-phosphate  (cytosol)
   Genes: (A171_RS02845 or WP_000816471.1) or A171_RS04260
   MetaNetX MNXR103115

25. Phosphoribosylpyrophosphate Synthetase (PRPPS), EC 2.7.6.1
   ATP + alpha-D-Ribose 5-phosphate <=> AMP + H+ + 5-Phospho-alpha-D-ribose 1-diphosphate  (cytosol)
   Genes: WP_001298109.1 or A171_RS19555
   MetaNetX MNXR103215

26. Ribokinase (RBK), EC 2.7.1.15
   ATP + D-ribose => ADP + H+ + alpha-D-Ribose 5-phosphate  (cytosol)
   Genes: WP_000350265.1_A or WP_001309865.1 or A171_RS03620 or A171_RS20560 or A171_RS06255 or WP_000350265.1_B or WP_000621642.1
   MetaNetX MNXR103431

27. D-Ribulokinase (RBK_D), EC 2.7.1.47
   ATP + D-ribulose => ADP + H+ + D-ribulose 5-phosphate(2-)  (cytosol)
   Genes: (A171_RS02430 or WP_000951835.1) or (WP_001195596.1 or A171_RS15200)

28. L-ribulokinase (L-ribulose) (RBK_L1), EC 2.7.1.16
   ATP + L-Ribulose => ADP + H+ + L-Ribulose 5-phosphate  (cytosol)
   Genes: A171_RS02430 or WP_000951835.1
   MetaNetX MNXR5448

29. Xylulokinase (XYLK), EC 2.7.1.17
   ATP + D-xylulose => ADP + H+ + D-xylulose 5-phosphate(2-)  (cytosol)
   Genes: A171_RS07455
   KEGG R01639; MetaNetX MNXR105255

Genes: WP_000621642.1, WP_000350265.1_B, A171_RS06255, A171_RS20560, A171_RS03620, WP_001309865.1, WP_000350265.1_A, A171_RS02855, WP_000776031.1, 1181759.3.1417_2.peg, A171_RS10705, A171_RS15235, WP_001544902.1, A171_RS16760, WP_000301727.1, WP_001273738.1, WP_001044501.1, WP_001306211.1, 1181759.3.1640_18.peg, A171_RS08185, WP_000108330.1, A171_RS05150, A171_RS05440, 1181759.3.220_32.peg, A171_RS02845, WP_000816471.1, A171_RS04260, WP_001298109.1, A171_RS19555, A171_RS02430, WP_000951835.1, WP_001195596.1, A171_RS15200, A171_RS08460, WP_000816280.1, 1181759.3.3968_40.peg, 1181759.3.2151_41.peg, 1181759.3.4379_41.peg, WP_000006832.1, 1181759.3.2152_42.peg, 1181759.3.2697_42.peg, A171_RS07455